One subsystem of EMBL GEMs Rothia mucilaginosa DY 18, a genome-scale metabolic model of Rothia mucilaginosa DY 18: 4 reactions and 2 genes.
The model file names no subsystems; reactions are grouped by the subsystem or pathway that their identifiers have in BiGG, VMH, KEGG or MetaCyc, so a group may be only a fragment of its pathway.

- O-Succinyl-L-homoserine + Methanethiol => H+ + L-Methionine + Succinate in the cytosol. O succinylhomoserine lyase  methanethiol (EC 4.2.99.9), no gene assigned.
- Hydrogen peroxide + L-Methionine => H2O + L Methionine S oxide in the cytosol. L methionine S oxide reductase  H2O2, encoded by WP_012903681.1.
- Reduced thioredoxin + L Methionine S oxide => H2O + L-Methionine + Oxidized thioredoxin in the cytosol. L methionine S oxide reductase  trdrd (EC 1.8.4.13, 1.8.4.14), encoded by WP_012903681.1.
- L-Cysteine + H2O => H+ + Hydrogen sulfide + Ammonium + Pyruvate in the cytosol. Tryptophanase  L cysteine (EC 4.4.1.1, 4.4.1.28, 4.4.1.8), encoded by WP_012904272.1.

Subsystem: Amino acids and related molecules